A KEGG organism pathway
Organism: Acidithiobacillus sp. YTS05 (Prokaryotes > Bacteria > other Pseudomonadota > Acidithiobacillus)
Genes are placed on KEGG's reference pathway by orthology. The organism may not use every step.

Reaction sequence 1:
1. Malonyl-[acyl-carrier protein] => Malonyl-[acp] methyl ester. S-Adenosyl-L-methionine + Malonyl-[acyl-carrier protein] <=> S-Adenosyl-L-homocysteine + Malonyl-[acp] methyl ester (R09543, EC 2.1.1.197). Catalysed by malonyl-CoA O-methyltransferase: bioC (MQE22_11330).
2. Malonyl-[acp] methyl ester => 3-Ketoglutaryl-[acp] methyl ester. Malonyl-[acp] methyl ester + Malonyl-[acyl-carrier protein] <=> 3-Ketoglutaryl-[acp] methyl ester + CO2 + Acyl-carrier protein (R10115, EC 2.3.1.179). Catalysed by 3-oxoacyl-[acyl-carrier-protein] synthase II: fabF (MQE22_09340).
3. 3-Ketoglutaryl-[acp] methyl ester => 3-Hydroxyglutaryl-[acp] methyl ester. 3-Ketoglutaryl-[acp] methyl ester + NADPH + H+ <=> 3-Hydroxyglutaryl-[acp] methyl ester + NADP+ (R10116, EC 1.1.1.100). Catalysed by 3-oxoacyl-[acyl-carrier protein] reductase: fabG (MQE22_09350).
4. 3-Hydroxyglutaryl-[acp] methyl ester => Enoylglutaryl-[acp] methyl ester. 3-Hydroxyglutaryl-[acp] methyl ester <=> Enoylglutaryl-[acp] methyl ester + H2O (R10117, EC 4.2.1.59). Catalysed by 3-hydroxyacyl-[acyl-carrier-protein] dehydratase: fabZ (MQE22_07360).
5. Enoylglutaryl-[acp] methyl ester => Glutaryl-[acp] methyl ester. Enoylglutaryl-[acp] methyl ester + NADPH + H+ <=> Glutaryl-[acp] methyl ester + NADP+ (R10118, EC 1.3.1.10). Catalysed by enoyl-[acyl-carrier protein] reductase I: MQE22_02355.
6. Glutaryl-[acp] methyl ester => 3-Ketopimeloyl-[acp] methyl ester. Glutaryl-[acp] methyl ester + Malonyl-[acyl-carrier protein] <=> 3-Ketopimeloyl-[acp] methyl ester + CO2 + Acyl-carrier protein (R10119, EC 2.3.1.179). Catalysed by 3-oxoacyl-[acyl-carrier-protein] synthase II: fabF.
7. 3-Ketopimeloyl-[acp] methyl ester => 3-Hydroxypimeloyl-[acp] methyl ester. 3-Ketopimeloyl-[acp] methyl ester + NADPH + H+ <=> 3-Hydroxypimeloyl-[acp] methyl ester + NADP+ (R10120, EC 1.1.1.100). Catalysed by 3-oxoacyl-[acyl-carrier protein] reductase: fabG.
8. 3-Hydroxypimeloyl-[acp] methyl ester => Enoylpimeloyl-[acp] methyl ester. 3-Hydroxypimeloyl-[acp] methyl ester <=> Enoylpimeloyl-[acp] methyl ester + H2O (R10121, EC 4.2.1.59). Catalysed by 3-hydroxyacyl-[acyl-carrier-protein] dehydratase: fabZ.
9. Enoylpimeloyl-[acp] methyl ester => Pimeloyl-[acyl-carrier protein] methyl ester. Enoylpimeloyl-[acp] methyl ester + NADPH + H+ <=> Pimeloyl-[acyl-carrier protein] methyl ester + NADP+ (R10122, EC 1.3.1.10). Catalysed by enoyl-[acyl-carrier protein] reductase I: MQE22_02355.
10. Pimeloyl-[acyl-carrier protein] methyl ester => Pimeloyl-[acyl-carrier protein]. Pimeloyl-[acyl-carrier protein] methyl ester + H2O <=> Pimeloyl-[acyl-carrier protein] + Methanol (R09725, EC 3.1.1.85). Catalysed by pimeloyl-[acyl-carrier protein] methyl ester esterase: MQE22_11335.

Reaction sequence 2:
1. UMP <=> UDP. ATP + UMP <=> ADP + UDP (R00158, EC 2.7.4.22). Catalysed by uridylate kinase: pyrH (MQE22_07405).
2. UDP <=> UTP. ATP + UDP <=> ADP + UTP (R00156, EC 2.7.4.6). Catalysed by nucleoside-diphosphate kinase: ndk (MQE22_07295).
3. UTP => CTP. ATP + UTP + Ammonia <=> ADP + Orthophosphate + CTP (R00571, EC 6.3.4.2). Catalysed by CTP synthase: MQE22_04760. Alternatively: ATP + UTP + L-Glutamine + H2O <=> ADP + Orthophosphate + CTP + L-Glutamate (R00573, EC 6.3.4.2). Catalysed by CTP synthase: MQE22_04760.
4. CTP <=> CDP. ATP + CDP <=> ADP + CTP (R00570, EC 2.7.4.6). Catalysed by nucleoside-diphosphate kinase: ndk.

Reaction sequence 3:
1. L-Aspartate => Iminoaspartate. L-Aspartate + Oxygen <=> Iminoaspartate + Hydrogen peroxide (R00481, EC 1.4.3.16). Catalysed by L-aspartate oxidase: nadB (MQE22_05015).
2. Iminoaspartate => Quinolinate. Quinolinate + 2 H2O + Orthophosphate <=> Iminoaspartate + Glycerone phosphate (R04292, EC 2.5.1.72). Catalysed by quinolinate synthase: nadA (MQE22_11955).
3. Quinolinate => Nicotinate D-ribonucleotide. Nicotinate D-ribonucleotide + Diphosphate + CO2 <=> Quinolinate + 5-Phospho-alpha-D-ribose 1-diphosphate (R03348, EC 2.4.2.19). Catalysed by nicotinate-nucleotide pyrophosphorylase (carboxylating): nadC (MQE22_03595).
4. Nicotinate D-ribonucleotide => Deamino-NAD+. ATP + Nicotinate D-ribonucleotide <=> Diphosphate + Deamino-NAD+ (R03005, EC 2.7.7.18). Catalysed by nicotinate-nucleotide adenylyltransferase: nadD (MQE22_13595).
5. Deamino-NAD+ => NAD+. ATP + Deamino-NAD+ + L-Glutamine + H2O <=> AMP + Diphosphate + NAD+ + L-Glutamate (R00257, EC 6.3.5.1). Catalysed by NAD+ synthase (glutamine-hydrolysing): MQE22_02395.

Reaction sequence 4:
1. Pimeloyl-[acyl-carrier protein] => 8-Amino-7-oxononanoate. Pimeloyl-[acyl-carrier protein] + L-Alanine <=> 8-Amino-7-oxononanoate + Acyl-carrier protein + CO2 (R10124, EC 2.3.1.47). Catalysed by 8-amino-7-oxononanoate synthase: MQE22_11340.
2. New starting compound: Pimeloyl-CoA => 8-Amino-7-oxononanoate. Pimeloyl-CoA + L-Alanine <=> 8-Amino-7-oxononanoate + CoA + CO2 (R03210, EC 2.3.1.47). Catalysed by 8-amino-7-oxononanoate synthase: MQE22_11340.
3. 8-Amino-7-oxononanoate => 7,8-Diaminononanoate. S-Adenosyl-L-methionine + 8-Amino-7-oxononanoate <=> S-Adenosyl-4-methylthio-2-oxobutanoate + 7,8-Diaminononanoate (R03231, EC 2.6.1.62). Catalysed by adenosylmethionine---8-amino-7-oxononanoate aminotransferase: bioA (MQE22_06110).
4. 7,8-Diaminononanoate => Dethiobiotin. ATP + 7,8-Diaminononanoate + CO2 <=> ADP + Orthophosphate + Dethiobiotin (R03182, EC 6.3.3.3). Catalysed by dethiobiotin synthetase: bioD (MQE22_11325).
5. Dethiobiotin => Biotin. Dethiobiotin + Sulfur donor + 2 S-Adenosyl-L-methionine + 2 e- + 2 H+ <=> Biotin + 2 L-Methionine + 2 5'-Deoxyadenosine (R01078, EC 2.8.1.6). Catalysed by biotin synthase: bioB (MQE22_11200).

Reaction sequence 5:
1. GTP => (8S)-3',8-Cyclo-7,8-dihydroguanosine 5'-triphosphate. GTP + S-Adenosyl-L-methionine + Reduced acceptor <=> (8S)-3',8-Cyclo-7,8-dihydroguanosine 5'-triphosphate + 5'-Deoxyadenosine + L-Methionine + Acceptor (R09394, EC 4.1.99.22). Catalysed by GTP 3',8-cyclase: moaA (MQE22_02720).
2. (8S)-3',8-Cyclo-7,8-dihydroguanosine 5'-triphosphate => Precursor Z. (8S)-3',8-Cyclo-7,8-dihydroguanosine 5'-triphosphate + H2O <=> Precursor Z + Diphosphate (R11372, EC 4.6.1.17). Catalysed by cyclic pyranopterin monophosphate synthase: moaC (MQE22_02695).
3. Precursor Z => Molybdopterin. Precursor Z + 2 Thiocarboxy-[sulfur-carrier protein] <=> Molybdopterin + 2 Sulfur-carrier protein (R09395, EC 2.8.1.12). Catalysed by molybdopterin synthase catalytic subunit: MQE22_04865.
4. Molybdopterin => Adenylated molybdopterin. ATP + Molybdopterin <=> Diphosphate + Adenylated molybdopterin (R09726, EC 2.7.7.75). Catalysed by molybdopterin adenylyltransferase: moaB (MQE22_00215).
5. Adenylated molybdopterin => Molybdoenzyme molybdenum cofactor. Adenylated molybdopterin + Molybdate <=> Molybdoenzyme molybdenum cofactor + AMP + H2O (R09735, EC 2.10.1.1). Catalysed by molybdopterin molybdotransferase: MQE22_07755.

Reaction sequence 6:
1. IMP => N6-(1,2-Dicarboxyethyl)-AMP. GTP + IMP + L-Aspartate <=> GDP + Orthophosphate + N6-(1,2-Dicarboxyethyl)-AMP (R01135, EC 6.3.4.4). Catalysed by adenylosuccinate synthase: MQE22_07175.
2. N6-(1,2-Dicarboxyethyl)-AMP => AMP. N6-(1,2-Dicarboxyethyl)-AMP <=> Fumarate + AMP (R01083, EC 4.3.2.2). Catalysed by adenylosuccinate lyase: purB (MQE22_07880).
3. AMP => ADP. ATP + AMP <=> 2 ADP (R00127, EC 2.7.4.3). Catalysed by adenylate kinase: MQE22_02020.
4. ADP => ATP. ATP + NDP <=> ADP + Nucleoside triphosphate (R00331, EC 2.7.4.6). Catalysed by nucleoside-diphosphate kinase: ndk.

Reaction sequence 7:
1. Octanoyl-[acp] => [Lipoyl-carrier protein E2]-N6-octanoyl-L-lysine. Octanoyl-[acp] + Lipoyl-carrier protein E2 <=> [Lipoyl-carrier protein E2]-N6-octanoyl-L-lysine + Acyl-carrier protein (R12427, EC 2.3.1.181). Catalysed by lipoyl(octanoyl) transferase: lipB (MQE22_02615).
2. [Lipoyl-carrier protein E2]-N6-octanoyl-L-lysine => Enzyme N6-(dihydrolipoyl)lysine. [Lipoyl-carrier protein E2]-N6-octanoyl-L-lysine + [Fe-S] cluster scaffold protein carrying a [4Fe-4S]2+ cluster + 2 S-Adenosyl-L-methionine + 2 Reduced [2Fe-2S] ferredoxin + 8 H+ <=> Enzyme N6-(dihydrolipoyl)lysine + [Fe-S] cluster scaffold protein + 2 Hydrogen sulfide + 4 Fe2+ + 2 L-Methionine + 2 5'-Deoxyadenosine + 2 Oxidized [2Fe-2S] ferredoxin (R12423, EC 2.8.1.8). Catalysed by lipoyl synthase: lipA (MQE22_02610).
3. From the substrate of step 1: Octanoyl-[acp] => [Glycine cleavage system H]-N6-octanoyl-L-lysine. Octanoyl-[acp] + Glycine cleavage system H <=> [Glycine cleavage system H]-N6-octanoyl-L-lysine + Acyl-carrier protein (R12428, EC 2.3.1.181). Catalysed by lipoyl(octanoyl) transferase: lipB.
4. [Glycine cleavage system H]-N6-octanoyl-L-lysine => Dihydrolipoylprotein. [Glycine cleavage system H]-N6-octanoyl-L-lysine + [Fe-S] cluster scaffold protein carrying a [4Fe-4S]2+ cluster + 2 S-Adenosyl-L-methionine + 2 Reduced [2Fe-2S] ferredoxin + 8 H+ <=> Dihydrolipoylprotein + [Fe-S] cluster scaffold protein + 2 Hydrogen sulfide + 4 Fe2+ + 2 L-Methionine + 2 5'-Deoxyadenosine + 2 Oxidized [2Fe-2S] ferredoxin (R12424, EC 2.8.1.8). Catalysed by lipoyl synthase: lipA.

Reaction sequence 8:
1. L-Glutamate => gamma-L-Glutamyl-L-cysteine. ATP + L-Glutamate + L-Cysteine <=> ADP + Orthophosphate + gamma-L-Glutamyl-L-cysteine (R00894, EC 6.3.2.2). Catalysed by glutamate---cysteine ligase: gshA (MQE22_12145).
2. gamma-L-Glutamyl-L-cysteine => Glutathione. ATP + gamma-L-Glutamyl-L-cysteine + Glycine <=> ADP + Orthophosphate + Glutathione (R00497, EC 6.3.2.3). Catalysed by glutathione synthase: gshB (MQE22_12140).

Reaction sequence 9 (genes listed for only part of it):
1. L-Glutamate => L-Glutamyl-tRNA(Glu). tRNA(Glu) + L-Glutamate + ATP <=> L-Glutamyl-tRNA(Glu) + Diphosphate + AMP (R05578, EC 6.1.1.17, 6.1.1.24). Catalysed by glutamyl-tRNA synthetase: gltX (MQE22_02365); nondiscriminating glutamyl-tRNA synthetase: gltX (MQE22_07860).
2. L-Glutamyl-tRNA(Glu) => (S)-4-Amino-5-oxopentanoate. L-Glutamyl-tRNA(Glu) + NADPH + H+ <=> (S)-4-Amino-5-oxopentanoate + tRNA(Glu) + NADP+ (R04109, EC 1.2.1.70). Catalysed by glutamyl-tRNA reductase: hemA (MQE22_00925).
3. (S)-4-Amino-5-oxopentanoate => 5-Aminolevulinate. 5-Aminolevulinate <=> (S)-4-Amino-5-oxopentanoate (R02272, EC 5.4.3.8). Catalysed by glutamate-1-semialdehyde 2,1-aminomutase: hemL (MQE22_13640).
4. 5-Aminolevulinate => Porphobilinogen. 2 5-Aminolevulinate <=> Porphobilinogen + 2 H2O (R00036, EC 4.2.1.24). Catalysed by porphobilinogen synthase: hemB (MQE22_12045).
5. Porphobilinogen => Hydroxymethylbilane. 4 Porphobilinogen + H2O <=> Hydroxymethylbilane + 4 Ammonia (R00084, EC 2.5.1.61). Catalysed by hydroxymethylbilane synthase: hemC (MQE22_12035).
6. Hydroxymethylbilane => Uroporphyrinogen III. Reaction R03165. No gene is listed for this step.
7. Uroporphyrinogen III => Coproporphyrinogen III. Uroporphyrinogen III <=> Coproporphyrinogen III + 4 CO2 (R03197, EC 4.1.1.37). Catalysed by uroporphyrinogen decarboxylase: hemE (MQE22_07160).
8. Coproporphyrinogen III => Protoporphyrinogen IX. Coproporphyrinogen III + Oxygen <=> Protoporphyrinogen IX + 2 CO2 + 2 H2O (R03220, EC 1.3.3.3). Catalysed by coproporphyrinogen III oxidase: hemF (MQE22_04090). Alternatively: Coproporphyrinogen III + 2 S-Adenosyl-L-methionine <=> Protoporphyrinogen IX + 2 CO2 + 2 L-Methionine + 2 5'-Deoxyadenosine (R06895, EC 1.3.98.3). Catalysed by oxygen-independent coproporphyrinogen III oxidase: hemN (MQE22_12700).
9. Protoporphyrinogen IX => Protoporphyrin. Reaction R03222 or R09489 or R12605. No gene is listed for this step.
10. Protoporphyrin => Heme. Protoporphyrin + Fe2+ <=> Heme + 2 H+ (R00310, EC 4.98.1.1). Catalysed by protoporphyrin/coproporphyrin ferrochelatase: hemH (MQE22_12350).

Reaction sequence 10 (genes listed for only part of it):
1. GTP => 2,5-Diamino-6-(5-phospho-D-ribosylamino)pyrimidin-4(3H)-one. GTP + 4 H2O <=> Formate + 2,5-Diamino-6-(5-phospho-D-ribosylamino)pyrimidin-4(3H)-one + 2 Orthophosphate (R00425, EC 3.5.4.25). Catalysed by 3,4-dihydroxy 2-butanone 4-phosphate synthase / GTP cyclohydrolase II: ribB (MQE22_01790).
2. 2,5-Diamino-6-(5-phospho-D-ribosylamino)pyrimidin-4(3H)-one => 5-Amino-6-(5'-phosphoribosylamino)uracil. 2,5-Diamino-6-(5-phospho-D-ribosylamino)pyrimidin-4(3H)-one + H2O <=> 5-Amino-6-(5'-phosphoribosylamino)uracil + Ammonia (R03459, EC 3.5.4.26). Catalysed by diaminohydroxyphosphoribosylaminopyrimidine deaminase / 5-amino-6-(5-phosphoribosylamino)uracil reductase: ribD (MQE22_01780).
3. 5-Amino-6-(5'-phosphoribosylamino)uracil => 5-Amino-6-(5'-phospho-D-ribitylamino)uracil. 5-Amino-6-(5'-phospho-D-ribitylamino)uracil + NADP+ <=> 5-Amino-6-(5'-phosphoribosylamino)uracil + NADPH + H+ (R03458, EC 1.1.1.193). Catalysed by diaminohydroxyphosphoribosylaminopyrimidine deaminase / 5-amino-6-(5-phosphoribosylamino)uracil reductase: ribD.
4. 5-Amino-6-(5'-phospho-D-ribitylamino)uracil => 5-Amino-6-(1-D-ribitylamino)uracil. Reaction R07280. No gene is listed for this step.
5. New starting compound: D-Ribulose 5-phosphate => L-3,4-Dihydroxybutan-2-one 4-phosphate. D-Ribulose 5-phosphate <=> L-3,4-Dihydroxybutan-2-one 4-phosphate + Formate (R07281, EC 4.1.99.12). Catalysed by 3,4-dihydroxy 2-butanone 4-phosphate synthase / GTP cyclohydrolase II: ribB.
6. 5-Amino-6-(1-D-ribitylamino)uracil + L-3,4-Dihydroxybutan-2-one 4-phosphate => 6,7-Dimethyl-8-(D-ribityl)lumazine. 5-Amino-6-(1-D-ribitylamino)uracil + L-3,4-Dihydroxybutan-2-one 4-phosphate <=> 6,7-Dimethyl-8-(D-ribityl)lumazine + 2 H2O + Orthophosphate (R04457, EC 2.5.1.78). Catalysed by 6,7-dimethyl-8-ribityllumazine synthase: ribE (MQE22_01795).
7. 6,7-Dimethyl-8-(D-ribityl)lumazine => Riboflavin. 2 6,7-Dimethyl-8-(D-ribityl)lumazine <=> Riboflavin + 5-Amino-6-(1-D-ribitylamino)uracil (R00066, EC 2.5.1.9). Catalysed by riboflavin synthase: MQE22_01785.
8. Riboflavin => FMN. ATP + Riboflavin <=> ADP + FMN (R00549, EC 2.7.1.26). Catalysed by riboflavin kinase / FMN adenylyltransferase: MQE22_04395.
9. FMN => FAD. ATP + FMN <=> Diphosphate + FAD (R00161, EC 2.7.7.2). Catalysed by riboflavin kinase / FMN adenylyltransferase: MQE22_04395.

Reaction sequence 11:
1. L-Glutamine => Carbamoyl phosphate. 2 ATP + L-Glutamine + HCO3- + H2O <=> 2 ADP + Orthophosphate + L-Glutamate + Carbamoyl phosphate (R00575, EC 6.3.5.5). Catalysed by carbamoyl-phosphate synthase large subunit: carB (MQE22_09385); carbamoyl-phosphate synthase small subunit: carA (MQE22_09380).
2. Carbamoyl phosphate => N-Carbamoyl-L-aspartate. Carbamoyl phosphate + L-Aspartate <=> Orthophosphate + N-Carbamoyl-L-aspartate (R01397, EC 2.1.3.2). Catalysed by aspartate carbamoyltransferase catalytic subunit: MQE22_12120.
3. N-Carbamoyl-L-aspartate => (S)-Dihydroorotate. (S)-Dihydroorotate + H2O <=> N-Carbamoyl-L-aspartate (R01993, EC 3.5.2.3). Catalysed by dihydroorotase: MQE22_12115, pyrC (MQE22_12635).
4. (S)-Dihydroorotate => Orotate. (S)-Dihydroorotate + Quinone <=> Orotate + Hydroquinone (R01868, EC 1.3.5.2). Catalysed by dihydroorotate dehydrogenase: MQE22_04085.
5. Orotate + 5-Phospho-alpha-D-ribose 1-diphosphate => Orotidine 5'-phosphate. Orotidine 5'-phosphate + Diphosphate <=> Orotate + 5-Phospho-alpha-D-ribose 1-diphosphate (R01870, EC 2.4.2.10). Catalysed by orotate phosphoribosyltransferase: pyrE (MQE22_08275).
6. Orotidine 5'-phosphate => UMP. Orotidine 5'-phosphate <=> UMP + CO2 (R00965, EC 4.1.1.23). Catalysed by orotidine-5'-phosphate decarboxylase: pyrF (MQE22_08280).

Reaction sequence 12 (genes listed for only part of it):
1. Chorismate <=> 4-Hydroxybenzoate. Reaction R01302. No gene is listed for this step.
2. 4-Hydroxybenzoate + all-trans-Polyprenyl diphosphate => 4-Hydroxy-3-polyprenylbenzoate. all-trans-Polyprenyl diphosphate + 4-Hydroxybenzoate <=> 4-Hydroxy-3-polyprenylbenzoate + Diphosphate (R05000, EC 2.5.1.39). Catalysed by 4-hydroxybenzoate polyprenyltransferase: ubiA (MQE22_01520).
3. 4-Hydroxy-3-polyprenylbenzoate => 2-Polyprenylphenol. 2-Polyprenylphenol + CO2 <=> 4-Hydroxy-3-polyprenylbenzoate (R04985, EC 4.1.1.98). Catalysed by 4-hydroxy-3-polyprenylbenzoate decarboxylase: ubiD (MQE22_04310); flavin prenyltransferase: MQE22_05080.
4. 2-Polyprenylphenol => 2-Polyprenyl-6-hydroxyphenol. Reaction R08768. No gene is listed for this step.
5. 2-Polyprenyl-6-hydroxyphenol => 2-Polyprenyl-6-methoxyphenol. 2-Polyprenyl-6-hydroxyphenol + S-Adenosyl-L-methionine <=> 2-Polyprenyl-6-methoxyphenol + S-Adenosyl-L-homocysteine (R08769, EC 2.1.1.222). Catalysed by 2-polyprenyl-6-hydroxyphenyl methylase / 3-demethylubiquinone-9 3-methyltransferase: ubiG (MQE22_06745).
6. 2-Polyprenyl-6-methoxyphenol => 2-Methoxy-6-all-trans-polyprenyl-1,4-benzoquinol. Reaction R12658. No gene is listed for this step.
7. 2-Methoxy-6-all-trans-polyprenyl-1,4-benzoquinol => 5-Methoxy-2-methyl-3-(all-trans-polyprenyl)benzene-1,4-diol. S-Adenosyl-L-methionine + 2-Methoxy-6-all-trans-polyprenyl-1,4-benzoquinol <=> S-Adenosyl-L-homocysteine + 5-Methoxy-2-methyl-3-(all-trans-polyprenyl)benzene-1,4-diol (R09737, EC 2.1.1.201). Catalysed by demethylmenaquinone methyltransferase / 2-methoxy-6-polyprenyl-1,4-benzoquinol methylase: ubiE (MQE22_10995).
8. 5-Methoxy-2-methyl-3-(all-trans-polyprenyl)benzene-1,4-diol => 3-Demethylubiquinol. 5-Methoxy-2-methyl-3-(all-trans-polyprenyl)benzene-1,4-diol + Reduced acceptor + Oxygen <=> 3-Demethylubiquinol + Acceptor + H2O (R12067, EC 1.14.99.60). Catalysed by 3-demethoxyubiquinol 3-hydroxylase: coq7 (MQE22_00740).
9. 3-Demethylubiquinol => Ubiquinol. S-Adenosyl-L-methionine + 3-Demethylubiquinol <=> S-Adenosyl-L-homocysteine + Ubiquinol (R12657, EC 2.1.1.64). Catalysed by 2-polyprenyl-6-hydroxyphenyl methylase / 3-demethylubiquinone-9 3-methyltransferase: ubiG.

Reaction sequence 13 (genes listed for only part of it):
1. Sulfur-carrier protein => Adenylyl-[sulfur-carrier protein]. Reaction R07459. No gene is listed for this step.
2. Adenylyl-[sulfur-carrier protein] => Thiocarboxy-[sulfur-carrier protein]. Reaction R07461. No gene is listed for this step.
3. New starting compound: Glycine => Iminoglycine. Glycine + Oxygen <=> Iminoglycine + Hydrogen peroxide (R07463, EC 1.4.3.19). Catalysed by glycine oxidase: thiO (MQE22_06435).
4. 1-Deoxy-D-xylulose 5-phosphate + Iminoglycine + Thiocarboxy-[sulfur-carrier protein] => 2-[(2R,5Z)-2-Carboxy-4-methylthiazol-5(2H)-ylidene]ethyl phosphate. 1-Deoxy-D-xylulose 5-phosphate + Iminoglycine + Thiocarboxy-[sulfur-carrier protein] <=> 2-[(2R,5Z)-2-Carboxy-4-methylthiazol-5(2H)-ylidene]ethyl phosphate + Sulfur-carrier protein + 2 H2O (R10247, EC 2.8.1.10). Catalysed by thiazole synthase: MQE22_05065.
5. 2-[(2R,5Z)-2-Carboxy-4-methylthiazol-5(2H)-ylidene]ethyl phosphate => 2-(2-Carboxy-4-methylthiazol-5-yl)ethyl phosphate. Reaction R09977. No gene is listed for this step.
6. New starting compound: Aminoimidazole ribotide => 4-Amino-2-methyl-5-(phosphooxymethyl)pyrimidine. Aminoimidazole ribotide + S-Adenosyl-L-methionine <=> 4-Amino-2-methyl-5-(phosphooxymethyl)pyrimidine + 5'-Deoxyadenosine + L-Methionine + Formate + CO (R03472, EC 4.1.99.17). Catalysed by phosphomethylpyrimidine synthase: thiC (MQE22_03360).
7. 4-Amino-2-methyl-5-(phosphooxymethyl)pyrimidine => 4-Amino-5-hydroxymethyl-2-methylpyrimidine diphosphate. ATP + 4-Amino-2-methyl-5-(phosphooxymethyl)pyrimidine <=> ADP + 4-Amino-5-hydroxymethyl-2-methylpyrimidine diphosphate (R04509, EC 2.7.4.7). Catalysed by hydroxymethylpyrimidine/phosphomethylpyrimidine kinase: MQE22_13650.
8. 4-Amino-5-hydroxymethyl-2-methylpyrimidine diphosphate + 2-(2-Carboxy-4-methylthiazol-5-yl)ethyl phosphate => Thiamin monophosphate. 4-Amino-5-hydroxymethyl-2-methylpyrimidine diphosphate + 2-(2-Carboxy-4-methylthiazol-5-yl)ethyl phosphate <=> Thiamin monophosphate + Diphosphate + CO2 (R10712, EC 2.5.1.3). Catalysed by thiamine-phosphate pyrophosphorylase: thiE (MQE22_13645).
9. Thiamin monophosphate => Thiamin diphosphate. ATP + Thiamin monophosphate <=> ADP + Thiamin diphosphate (R00617, EC 2.7.4.16). Catalysed by thiamine-monophosphate kinase: thiL (MQE22_05175).

Reaction sequence 14 (genes listed for only part of it):
1. D-Erythrose 4-phosphate <=> 4-Phospho-D-erythronate. Reaction R01825. No gene is listed for this step.
2. 4-Phospho-D-erythronate <=> 2-Oxo-3-hydroxy-4-phosphobutanoate. Reaction R04210. No gene is listed for this step.
3. 2-Oxo-3-hydroxy-4-phosphobutanoate <=> O-Phospho-4-hydroxy-L-threonine. O-Phospho-4-hydroxy-L-threonine + 2-Oxoglutarate <=> 2-Oxo-3-hydroxy-4-phosphobutanoate + L-Glutamate (R05085, EC 2.6.1.52). Catalysed by phosphoserine aminotransferase: serC (MQE22_08330).
4. O-Phospho-4-hydroxy-L-threonine => 2-Amino-3-oxo-4-phosphonooxybutyrate. O-Phospho-4-hydroxy-L-threonine + NAD+ <=> 2-Amino-3-oxo-4-phosphonooxybutyrate + NADH + H+ (R05681, EC 1.1.1.262). Catalysed by 4-hydroxythreonine-4-phosphate dehydrogenase: pdxA (MQE22_12275).
5. 2-Amino-3-oxo-4-phosphonooxybutyrate => 3-Amino-2-oxopropyl phosphate. 2-Amino-3-oxo-4-phosphonooxybutyrate <=> 3-Amino-2-oxopropyl phosphate + CO2 (R07406, EC 1.1.1.262). Catalysed by 4-hydroxythreonine-4-phosphate dehydrogenase: pdxA.
6. 3-Amino-2-oxopropyl phosphate => Pyridoxine phosphate. 3-Amino-2-oxopropyl phosphate + 1-Deoxy-D-xylulose 5-phosphate <=> Pyridoxine phosphate + Orthophosphate + 2 H2O (R05838, EC 2.6.99.2). Catalysed by pyridoxine 5-phosphate synthase: pdxJ (MQE22_06170).
7. Pyridoxine phosphate => Pyridoxal phosphate. Pyridoxine phosphate + Oxygen <=> Hydrogen peroxide + Pyridoxal phosphate (R00278, EC 1.4.3.5). Catalysed by pyridoxamine 5'-phosphate oxidase: pdxH (MQE22_09445).

Reaction sequence 15 (genes listed for only part of it):
1. L-Valine <=> 3-Methyl-2-oxobutanoic acid. L-Valine + 2-Oxoglutarate <=> 3-Methyl-2-oxobutanoic acid + L-Glutamate (R01214, EC 2.6.1.42). Catalysed by branched-chain amino acid aminotransferase: MQE22_04065.
2. 3-Methyl-2-oxobutanoic acid => 2-Dehydropantoate. 5,10-Methylenetetrahydrofolate + 3-Methyl-2-oxobutanoic acid + H2O <=> Tetrahydrofolate + 2-Dehydropantoate (R01226, EC 2.1.2.11). Catalysed by 3-methyl-2-oxobutanoate hydroxymethyltransferase: panB (MQE22_04205).
3. 2-Dehydropantoate => (R)-Pantoate. Reaction R02472. No gene is listed for this step.
4. New starting compound: L-Aspartate => beta-Alanine. L-Aspartate <=> beta-Alanine + CO2 (R00489, EC 4.1.1.11). Catalysed by aspartate 1-decarboxylase: MQE22_12480.
5. (R)-Pantoate + beta-Alanine => Pantothenate. ATP + (R)-Pantoate + beta-Alanine <=> AMP + Diphosphate + Pantothenate (R02473, EC 6.3.2.1). Catalysed by pantoate--beta-alanine ligase: panC (MQE22_04200).

Reaction sequence 16 (genes listed for only part of it):
1. Tetrahydrofolate => 5,10-Methylenetetrahydrofolate. 5,10-Methylenetetrahydrofolate + Glycine + H2O <=> Tetrahydrofolate + L-Serine (R00945, EC 2.1.2.1). Catalysed by glycine hydroxymethyltransferase: MQE22_01770.
2. 5,10-Methylenetetrahydrofolate <=> 5,10-Methenyltetrahydrofolate. 5,10-Methylenetetrahydrofolate + NADP+ <=> 5,10-Methenyltetrahydrofolate + NADPH (R01220, EC 1.5.1.5). Catalysed by methylenetetrahydrofolate dehydrogenase (NADP+) / methenyltetrahydrofolate cyclohydrolase: folD (MQE22_06000).
3. 5,10-Methenyltetrahydrofolate <=> 10-Formyltetrahydrofolate. 5,10-Methenyltetrahydrofolate + H2O <=> 10-Formyltetrahydrofolate + H+ (R01655, EC 3.5.4.9). Catalysed by methylenetetrahydrofolate dehydrogenase (NADP+) / methenyltetrahydrofolate cyclohydrolase: folD.
4. 10-Formyltetrahydrofolate => Tetrahydrofolate. Reaction R00943. No gene is listed for this step.

Further reactions:
Uroporphyrinogen III => Precorrin 2. 2 S-Adenosyl-L-methionine + Uroporphyrinogen III <=> 2 S-Adenosyl-L-homocysteine + Precorrin 2 (R03194, EC 2.1.1.107). Catalysed by uroporphyrin-III C-methyltransferase: cobA (MQE22_10070).
Demethylmenaquinol => Menaquinol. Demethylmenaquinol + S-Adenosyl-L-methionine <=> Menaquinol + S-Adenosyl-L-homocysteine (R09736, EC 2.1.1.163). Catalysed by demethylmenaquinone methyltransferase / 2-methoxy-6-polyprenyl-1,4-benzoquinol methylase: ubiE.
Coproporphyrin III => Fe-coproporphyrin III. Fe-coproporphyrin III + 2 H+ <=> Coproporphyrin III + Fe2+ (R11329, EC 4.99.1.9). Catalysed by protoporphyrin/coproporphyrin ferrochelatase: hemH.
7,8-Dihydroneopterin => 6-(Hydroxymethyl)-7,8-dihydropterin. 7,8-Dihydroneopterin <=> Glycolaldehyde + 6-(Hydroxymethyl)-7,8-dihydropterin (R03504, EC 4.1.2.25). Catalysed by 7,8-dihydroneopterin aldolase/epimerase/oxygenase: folB (MQE22_12225).
6-(Hydroxymethyl)-7,8-dihydropterin => Dihydropteroate. 6-(Hydroxymethyl)-7,8-dihydropterin + 4-Aminobenzoate <=> Dihydropteroate + H2O (R03066, EC 2.5.1.15). Catalysed by dihydropteroate synthase: folP (MQE22_10950).
6-Hydroxymethyl-7,8-dihydropterin diphosphate => Dihydropteroate. 6-Hydroxymethyl-7,8-dihydropterin diphosphate + 4-Aminobenzoate <=> Diphosphate + Dihydropteroate (R03067, EC 2.5.1.15). Catalysed by dihydropteroate synthase: folP.
D-Glucose 1-phosphate => UDP-glucose. UTP + D-Glucose 1-phosphate <=> Diphosphate + UDP-glucose (R00289, EC 2.7.7.9). Catalysed by UTP--glucose-1-phosphate uridylyltransferase: galU (MQE22_09910).
UDP-glucose => UDP-glucuronate. UDP-glucose + H2O + 2 NAD+ <=> UDP-glucuronate + 2 NADH + 2 H+ (R00286, EC 1.1.1.22). Catalysed by UDPglucose 6-dehydrogenase: MQE22_06180.
D-4'-Phosphopantothenate => (R)-4'-Phosphopantothenoyl-L-cysteine. CTP + D-4'-Phosphopantothenate + L-Cysteine <=> CMP + Diphosphate + (R)-4'-Phosphopantothenoyl-L-cysteine (R04231, EC 6.3.2.5). Catalysed by phosphopantothenoylcysteine decarboxylase / phosphopantothenate---cysteine ligase: coaBC (MQE22_10355).
(R)-4'-Phosphopantothenoyl-L-cysteine => Pantetheine 4'-phosphate. (R)-4'-Phosphopantothenoyl-L-cysteine <=> Pantetheine 4'-phosphate + CO2 (R03269, EC 4.1.1.36). Catalysed by phosphopantothenoylcysteine decarboxylase / phosphopantothenate---cysteine ligase: coaBC.
Pantetheine 4'-phosphate => Dephospho-CoA. ATP + Pantetheine 4'-phosphate <=> Diphosphate + Dephospho-CoA (R03035, EC 2.7.7.3). Catalysed by pantetheine-phosphate adenylyltransferase: coaD (MQE22_00895).
Dephospho-CoA => CoA. ATP + Dephospho-CoA <=> ADP + CoA (R00130, EC 2.7.1.24). Catalysed by dephospho-CoA kinase: coaE (MQE22_12390).
8-Amino-7-(carboxyamino)nonanoate => Dethiobiotin. 8-Amino-7-(carboxyamino)nonanoate + ATP <=> Dethiobiotin + ADP + Orthophosphate (R12934, EC 6.3.3.3). Catalysed by dethiobiotin synthetase: bioD.
7,8-Dihydroneopterin 3'-triphosphate => Dihydroneopterin phosphate. 7,8-Dihydroneopterin 3'-triphosphate + H2O <=> Dihydroneopterin phosphate + Diphosphate (R04638, EC 3.6.1.67). Catalysed by dihydroneopterin triphosphate diphosphatase: nudB (MQE22_11950).
Chorismate => 4-Amino-4-deoxychorismate. Chorismate + L-Glutamine <=> 4-Amino-4-deoxychorismate + L-Glutamate (R01716, EC 2.6.1.85). Catalysed by para-aminobenzoate synthetase component I: pabB (MQE22_06225).
Phylloquinone => Phylloquinol. Phylloquinone + NADH + H+ <=> Phylloquinol + NAD+ (R03816, EC 1.6.5.2). Catalysed by NAD(P)H dehydrogenase (quinone): wrbA (MQE22_05350), wrbA (MQE22_08535).
Heme => Heme O. Heme + H2O + trans,trans-Farnesyl diphosphate <=> Heme O + Diphosphate (R07411, EC 2.5.1.141). Catalysed by heme o synthase: MQE22_09405.
GTP => 7,8-Dihydroneopterin 3'-triphosphate. GTP + H2O <=> 7,8-Dihydroneopterin 3'-triphosphate + Formate (R00424, EC 3.5.4.16). Catalysed by GTP cyclohydrolase IB: folE2 (MQE22_05950).
4-Methyl-5-(2-phosphooxyethyl)thiazole + 4-Amino-5-hydroxymethyl-2-methylpyrimidine diphosphate => Thiamin monophosphate. 4-Amino-5-hydroxymethyl-2-methylpyrimidine diphosphate + 4-Methyl-5-(2-phosphooxyethyl)thiazole <=> Diphosphate + Thiamin monophosphate (R03223, EC 2.5.1.3). Catalysed by thiamine-phosphate pyrophosphorylase: thiE.
Menaquinone => Menaquinol. Menaquinone + H+ + NADH <=> Menaquinol + NAD+ (R02964, EC 1.6.5.2). Catalysed by NAD(P)H dehydrogenase (quinone): wrbA.
NAD+ => NADP+. ATP + NAD+ <=> ADP + NADP+ (R00104, EC 2.7.1.23). Catalysed by NAD+ kinase: MQE22_09875.
UDP-glucuronate <=> UDP-D-galacturonate (R01385, EC 5.1.3.6). Catalysed by UDP-glucuronate 4-epimerase: MQE22_06695.
4-Amino-5-hydroxymethyl-2-methylpyrimidine => 4-Amino-2-methyl-5-(phosphooxymethyl)pyrimidine. ATP + 4-Amino-5-hydroxymethyl-2-methylpyrimidine <=> ADP + 4-Amino-2-methyl-5-(phosphooxymethyl)pyrimidine (R03471, EC 2.7.1.49). Catalysed by hydroxymethylpyrimidine/phosphomethylpyrimidine kinase: MQE22_13650.
Enzyme N6-(dihydrolipoyl)lysine <=> Enzyme N6-(lipoyl)lysine. Enzyme N6-(dihydrolipoyl)lysine + NAD+ <=> Enzyme N6-(lipoyl)lysine + NADH + H+ (R07618, EC 1.8.1.4). Catalysed by dihydrolipoyl dehydrogenase: MQE22_05260.
L-Methionine => S-Adenosyl-L-methionine. Orthophosphate + Diphosphate + S-Adenosyl-L-methionine <=> ATP + L-Methionine + H2O (R00177, EC 2.5.1.6). Catalysed by S-adenosylmethionine synthetase: metK (MQE22_01250).
Biopterin => Tetrahydrobiopterin. Tetrahydrobiopterin + 2 NADP+ <=> Biopterin + 2 NADPH + 2 H+ (R01812, EC 1.5.1.33). Catalysed by pteridine reductase: MQE22_12685.
L-Cysteine => [Enzyme]-S-sulfanylcysteine. [Enzyme]-cysteine + L-Cysteine <=> [Enzyme]-S-sulfanylcysteine + L-Alanine (R07460, EC 2.8.1.7). Catalysed by cysteine desulfurase: MQE22_07485.
Biopterin => 7,8-Dihydrobiopterin. 7,8-Dihydrobiopterin + NADP+ <=> Biopterin + NADPH + H+ (R12644, EC 1.5.1.33). Catalysed by pteridine reductase: MQE22_12685.
7,8-Dihydrobiopterin => Tetrahydrobiopterin. Tetrahydrobiopterin + NADP+ <=> 7,8-Dihydrobiopterin + NADPH + H+ (R11765, EC 1.5.1.33). Catalysed by pteridine reductase: MQE22_12685.

Other genes on the map:
folK (MQE22_04215): 2-amino-4-hydroxy-6-hydroxymethyldihydropteridine diphosphokinase [K00950; EC 2.7.6.3]

The pathway described above: Biosynthesis of cofactors - Acidithiobacillus sp. YTS05
KEGG pathway aciy01240
Class: Pathway map

Modules complete in this genome:
Adenine ribonucleotide biosynthesis, IMP => ADP,ATP (M00049)
Pyrimidine ribonucleotide biosynthesis, UMP => UDP/UTP,CDP/CTP (M00052)
NAD biosynthesis, aspartate => quinolinate => NAD (M00115)
Glutathione biosynthesis, glutamate => glutathione (M00118)
Biotin biosynthesis, pimeloyl-ACP/CoA => biotin (M00123)
Pimeloyl-ACP biosynthesis, BioC-BioH pathway, malonyl-ACP => pimeloyl-ACP (M00572)
Lipoic acid biosynthesis, plants and bacteria, octanoyl-ACP => dihydrolipoyl-E2/H (M00881)
Molybdenum cofactor biosynthesis, GTP => molybdenum cofactor (M00880)
